coenzyme A biosynthesis I (prokaryotic) in an organism or community that the file does not name
Subsystem of iHol (Cecilio8422/iHol_GSMM), a genome-scale metabolic model of an organism or community that the file does not name. It holds 4 reactions and 4 genes.

- ATP + (R)-pantothenate -> D-4'-phosphopantothenate + ADP + H+ in the cytosol. PANTOTHENATE-KIN-RXN (EC 2.7.1.33), encoded by Rhimi1_1_267552.
- D-4'-phosphopantothenate + CTP + L-cysteine -> CMP + diphosphate + H+ + R-4'-phosphopantothenoyl-L-cysteine in the cytosol. P-PANTOCYSLIG-RXN (EC 6.3.2.5), encoded by Rhimi1_1_198386.
- ATP + 4'-phosphopantetheine + H+ -> dephospho-CoA + diphosphate in the cytosol. PANTEPADENYLYLTRAN-RXN (EC 2.7.7.3), encoded by Rhimi1_1_206989.
- ATP + dephospho-CoA -> ADP + CoA + H+ in the cytosol. DEPHOSPHOCOAKIN-RXN (EC 2.7.1.24), encoded by Rhimi1_1_287425.

Genes: Rhimi1_1_267552, Rhimi1_1_287425, Rhimi1_1_198386, Rhimi1_1_206989